One subsystem of Lactobacillus casei strain AMBR2 (Tjmoutinho/Lactobacillus), a genome-scale metabolic model of Lacticaseibacillus casei: 4 reactions and 3 genes.
The model file names no subsystems; reactions are grouped by the subsystem or pathway that their identifiers have in BiGG, VMH, KEGG or MetaCyc, so a group may be only a fragment of its pathway.

1. beta-D-Galactosyl-1,4-beta-D-glucosylceramide galactohydrolase, EC 3.2.1.23
   H2O + LacCer <=> Galactose + Glucocerebroside  (cytosol)
   Genes: 1582__SBML_DOTeSBML_DOT__peg_._262

2. beta-D-Galactosyl-1,4-beta-D-glucosylceramide galactohydrolase, EC 3.2.1.23
   H2O + LacCer <=> beta D-Galactose + Glucocerebroside  (cytosol)
   Genes: 1582__SBML_DOTeSBML_DOT__peg_._262

3. Sphingomyelin cholinephosphohydrolase, EC 3.1.4.12
   H2O + Sphingomyelin <=> H+ + Ceramide + Phosphocholine  (cytosol)
   Genes: 1582__SBML_DOTeSBML_DOT__peg_._644

4. Acylneuraminyl hydrolase, EC 3.2.1.18
   Neu5Ac + Cerebroside <=> H2O + GM4  (cytosol)
   Genes: 1582__SBML_DOTeSBML_DOT__peg_._1220

Genes: 1582__SBML_DOTeSBML_DOT__peg_._262, 1582__SBML_DOTeSBML_DOT__peg_._644, 1582__SBML_DOTeSBML_DOT__peg_._1220

Subsystem: Sphingolipid metabolism